Lachnoclostridium_13 (cgj-tang/MAMBO_MCMC_run): Nicotinate and nicotinamide metabolism
Organism: an organism or community that the file does not name
12 reactions and 10 genes.
The model file names no subsystems; reactions are grouped by the subsystem or pathway that their identifiers have in BiGG, VMH, KEGG or MetaCyc, so a group may be only a fragment of its pathway.

1. L-aspartate:NADP+ oxidoreductase (deaminating) (rxn05117_c0), EC 1.4.1.21
   NADP + L-Aspartate -> NADPH + 2 H+ + Iminoaspartate  (cytosol_0)
   Genes: kb|g.2632.peg.2482

2. ATP:nicotinamide-nucleotide adenylyltransferase (rxn02155_c0), EC 2.7.7.1, 2.7.7.18
   ATP + Nicotinate ribonucleotide <-> PPi + Deamido-NAD  (cytosol_0)
   Genes: kb|g.2632.peg.1535

3. Deamino-NAD+:ammonia ligase (AMP-forming) (rxn00138_c0), EC 6.3.1.5, 6.3.5.1
   ATP + NH3 + Deamido-NAD -> NAD + PPi + AMP  (cytosol_0)
   Genes: kb|g.2632.peg.1056

4. Deamido-NAD+:L-glutamine amido-ligase (AMP-forming) (rxn00190_c0), EC 6.3.5.1
   H2O + ATP + L-Glutamine + Deamido-NAD -> NAD + PPi + AMP + L-Glutamate  (cytosol_0)
   Genes: kb|g.2632.peg.1056

5. L-aspartate:NAD+ oxidoreductase (deaminating) (rxn05119_c0), EC 1.4.1.21
   NAD + L-Aspartate -> NADH + 2 H+ + Iminoaspartate  (cytosol_0)
   Genes: kb|g.2632.peg.2482

6. Nicotinate D-ribonucleotide phosphohydrolase (rxn02400_c0), EC 3.1.3.5
   H2O + Nicotinate ribonucleotide -> Phosphate + H+ + Nicotinate D-ribonucleoside  (cytosol_0)
   Genes: kb|g.2632.peg.3144

7. Nicotinate D-ribonucleoside:orthophosphate ribosyltransferase (rxn01647_c0), EC 2.4.2.1
   Phosphate + Nicotinate D-ribonucleoside <-> Niacin + Ribose 1-phosphate  (cytosol_0)
   Genes: (kb|g.2632.peg.961) or (kb|g.2632.peg.2484)

8. Nicotinate D-ribonucleotide:pyrophosphate phosphoribosyltransferase (rxn01265_c0), EC 2.4.2.11
   PPi + Nicotinate ribonucleotide <-> H+ + PRPP + Niacin  (cytosol_0)
   Genes: kb|g.2632.peg.2719

9. N-Ribosylnicotinamide:orthophosphate ribosyltransferase (rxn01646_c0), EC 2.4.2.1
   Phosphate + N-Ribosylnicotinamide <-> Nicotinamide + Ribose 1-phosphate  (cytosol_0)
   Genes: (kb|g.2632.peg.742) or ((kb|g.2632.peg.961) or (kb|g.2632.peg.2484))

10. Nicotinamide amidohydrolase (rxn00938_c0), EC 3.5.1.19, 3.5.1.4
   H2O + Nicotinamide -> NH3 + Niacin  (cytosol_0)
   Genes: kb|g.2632.peg.324

11. Nicotinamide ribonucleotide phosphohydrolase (rxn01670_c0), EC 3.1.3.5
   H2O + Nicotinamide ribonucleotide -> Phosphate + H+ + N-Ribosylnicotinamide  (cytosol_0)
   Genes: kb|g.2632.peg.3144

12. ATP:NAD+ 2'-phosphotransferase (rxn00077_c0), EC 2.7.1.23
   ATP + NAD <-> NADP + ADP  (cytosol_0)
   Genes: kb|g.2632.peg.2413